NAD phosphorylation and dephosphorylation in an organism or community that the file does not name
Subsystem of L_lactis_NZ9000 (DriesClose/Validation-PaRMMoSaHN), a genome-scale metabolic model of an organism or community that the file does not name. It holds 6 reactions and 1 gene.

reaction | equation | compartment | EC | gene rule | PMID
rxn00077_c0: ATP:NAD+ 2'-phosphotransferase | ATP + NAD -> H+ + ADP + NADP | cytosol | 2.7.1.23 | KDHFCO_02020 | -
rxn10056_c0: NAD kinase (GTP) | NAD + GTP -> H+ + NADP + GDP | cytosol | 2.7.1.23 | KDHFCO_02020 | -
rxn10057_c0: NAD kinase (dATP) | NAD + dATP -> H+ + NADP + dADP | cytosol | 2.7.1.23 | KDHFCO_02020 | -
rxn10058_c0: NAD kinase (dGTP) | NAD + dGTP -> H+ + NADP + dGDP | cytosol | 2.7.1.23 | KDHFCO_02020 | -
rxn10059_c0: NAD kinase (dCTP) | NAD + dCTP -> H+ + NADP + dCDP | cytosol | 2.7.1.23 | KDHFCO_02020 | -
rxn10060_c0: NAD kinase (dTTP) | NAD + TTP -> H+ + NADP + dTDP | cytosol | 2.7.1.23 | KDHFCO_02020 | -